EMBL GEMs Sphingobium amiense NBRC 102518, a genome-scale metabolic model of Sphingobium amiense NBRC 102518: subsystems with one or two reactions
The model file names no subsystems; reactions are grouped by the subsystem or pathway that their identifiers have in BiGG, VMH, KEGG or MetaCyc, so a group may be only a fragment of its pathway.

- CoA + 3-Oxoadipyl-CoA -> Acetyl-CoA + Succinyl-CoA in the cytosol. 3-oxoadipyl-CoA thiolase (EC 2.3.1.174), encoded by WP_066521085.1 or WP_066700666.1 or WP_066700932.1.
Subsystem: Benzoate degradation

- 4-Aminobutanal + H2O + NADP+ -> 4-Aminobutanoate + 2 H+ + NADPH in the cytosol. 4-Aminobutyraldehyde:NAD+ oxidoreductase (EC 1.2.1.3), encoded by WP_025549141.1.
Subsystem: Urea cycle and metabolism of amino groups

- 2 H2O + Alpha-L-Arabinan (3 subunits) -> 3 L-Arabinose in the extracellular space. Alpha-N-arabinofuranosidase, encoded by WP_066696176.1.
Subsystem: Pentose and glucuronate interconversions

- N-Acetyl-D-glucosamine 6-phosphate <-> N-Acetyl-D-glucosamine 1-phosphate in the cytosol. Phosphoacetylglucosamine mutase (EC 5.4.2.3), no gene assigned.
Subsystem: Aminosugars metabolism

- (S)-2-Acetolactate + H+ -> CO2 + R Acetoin in the cytosol. Acetolactate decarboxylase (EC 4.1.1.5), no gene assigned.
Subsystem: Carbohydrate Metabolism

- DAMP + DATP <-> 2 DADP in the cytosol. Adenylate kinase (d form), encoded by WP_066702910.1.
- ATP + H+ + Sulfate -> Adenosine 5'-phosphosulfate + Diphosphate in the cytosol. Sulfate adenylyltransferase (EC 2.7.7.4), encoded by WP_066701549.1 and WP_066701676.1.
Subsystem: Nucleotides

- 5-amino-1-(5-phospho-D-ribosyl)imidazole + H2O -> 4-Amino-5-hydroxymethyl-2-methylpyrimidine + Glycolaldehyde + 0.5 O2 + Phosphate in the cytosol. 4 amino 5 hydroxymethyl 2 methylpyrimidine synthetase, encoded by WP_066702015.1.
Subsystem: Coenzymes and prosthetic groups

- 5-amino-1-(5-phospho-D-ribosyl)imidazole + ATP + CO2 + H2O -> 5-amino-1-(5-phospho-D-ribosyl)imidazole-4-carboxylate + ADP + 2 H+ + Phosphate in the cytosol. Phosphoribosylaminoimidazole carboxylase  ATP dependent, encoded by WP_066702857.1 and WP_066702860.1.
Subsystem: Purine metabolism (De novo)

- 5-amino-1-(5-phospho-D-ribosyl)imidazole + CO2 <-> 5-amino-1-(5-phospho-D-ribosyl)imidazole-4-carboxylate + H+ in the cytosol. Phosphoribosylaminoimidazole carboxylase (EC 4.1.1.21), encoded by WP_066702857.1 and WP_066702860.1.
Subsystem: IMP Biosynthesis

- NAD+ + Dihydrolipoamide -> H+ + NADH + Lipoamide in the cytosol. Pyruvate dehydrogenase (dihydrolipoamide dehydrogenase) reversible (EC 1.8.1.4), encoded by WP_066698342.1.
- 2-Oxoglutarate + H+ + Lipoamide <-> CO2 + S Succinyldihydrolipoamide in the cytosol. Oxoglutarate dehydrogenase (lipoamide) (EC 1.2.4.2), encoded by WP_066698204.1.
Subsystem: TCA cycle

- 2-Oxoglutarate + D-Alanine <-> D-Glutamate + Pyruvate in the cytosol. D-alanine transaminase (EC 2.6.1.21), encoded by WP_066701269.1.
Subsystem: Stickland Reaction

- D-Glyceraldehyde + H+ + NADPH -> Glycerol + NADP+ in the cytosol. Alcohol dehydrogenase  glycerol  NADP (EC 1.1.1.72), encoded by WP_066700597.1.
- D-Glyceraldehyde + H2O + NAD+ -> (R)-Glycerate + 2 H+ + NADH in the cytosol. D-Glyceraldehyde dehydrogenase (EC 1.2.1.3), encoded by WP_025549141.1 or WP_066696051.1.
Subsystem: Glycerolipid metabolism

- Hydrogen peroxide + Methanol -> Formaldehyde + 2 H2O in the cytosol. Peroxidase (multiple substrates) (EC 1.11.1.7), encoded by WP_066700653.1.
- Formaldehyde + H2O + NAD+ -> Formate + 2 H+ + NADH in the cytosol. Aldehyde dehydrogenase  formaldehyde  NAD (EC 1.2.1.46), encoded by WP_066696051.1.
Subsystem: Redox Metabolism

- Betaine aldehyde + H2O + NAD+ -> Glycine betaine + 2 H+ + NADH in the cytosol. Betaine-aldehyde dehydrogenase (EC 1.2.1.8), encoded by WP_066696370.1 or WP_066700832.1 or WP_083952478.1.
- NAD+ + Dihydrolipoyl carrier protein LarG -> H+ + NADH + Lipoyl carrier protein LarG in the cytosol. Dihydrolipoamide dehydrogenase, no gene assigned.
Subsystem: Glycine, serine and threonine metabolism

- Betaine aldehyde + H2O + NADP+ -> Glycine betaine + 2 H+ + NADPH in the cytosol. Betaine-aldehyde dehydrogenase (EC 1.2.1.8), encoded by WP_066696370.1 or WP_066700832.1 or WP_083952478.1.
Subsystem: Alternate Carbon and Nitrogen source, Amines and Polyamines Metabolism

- H2O + Cellobiose -> 2 D-Glucose in the cytosol. Beta-glucosidase (EC 3.2.1.74), encoded by WP_066700699.1 or WP_083952336.1.
- H2O + Maltose -> 2 D-Glucose in the cytosol. Alpha glucosidase (EC 3.2.1.20), encoded by WP_066700657.1.
Subsystem: Starch and sucrose metabolism

- Phosphate + Cellobiose <-> D-Glucose 1-phosphate + D-Glucose in the cytosol. Cellobiose phosphorylase (EC 2.4.1.20), encoded by WP_066699143.1.
- 124 H2O + Celluose (n=500 repeating units, beta-1,4 glc) -> 125 Cellulose (n=4 repeating units) in the extracellular space. Endoglucanase (beta-1,4 glc) (extracellular), encoded by WP_066701068.1 or WP_066701112.1.
Subsystem: Cellulose Metabolism

- Choline + NAD+ -> Betaine aldehyde + H+ + NADH in the cytosol. Choline dehydrogenase (EC 1.1.1.1), encoded by WP_066700577.1.
- L-Alanine + Reduced glutathione -> Cys-Gly + 5 L Glutamyl L alanine in the cytosol. G glutamyltransferase (EC 2.3.2.2), encoded by WP_066703746.1 or (WP_066702426.1 and WP_066703746.1).
Subsystem: Other Amino Acid Metabolism

- Choline + FAD -> Betaine aldehyde + FADH2 in the cytosol. Choline dehydrogenase  FAD dependent (EC 1.1.99.1), encoded by WP_066696110.1.
Subsystem: Other function

- 2-Dehydro-3-deoxy-D-gluconate [extracellular space] + H+ [extracellular space] <-> 2-Dehydro-3-deoxy-D-gluconate [cytosol] + H+ [cytosol]. 2-dehydro-3-deoxy-D-gluconate transport via proton symport, reversible, no gene assigned.
- H+ [extracellular space] + D-Sorbitol [extracellular space] -> H+ [cytosol] + D-Sorbitol [cytosol]. D sorbitol transport in via proton symport, encoded by WP_066700687.1.
Subsystem: Secondary transporters

- Dihydroneopterin -> Glycolaldehyde + 2 Amino 4 hydroxy 6 hydroxymethyl 7 8 dihydropteridine in the cytosol. Dihydroneopterin aldolase, no gene assigned.
- 4-Aminobenzoate + 2 Amino 4 hydroxy 6 hydroxymethyl 7 8 dihydropteridine -> Dihydropteroate + H2O in the cytosol. Dihydropteroate synthase, encoded by WP_066699432.1.
Subsystem: Folate biosynthesis

- GTP + 3 H2O -> Formate + 2 H+ + Diphosphate + 2 5 Diamino 6 hydroxy 4 5 phosphoribosylamino pyrimidine in the cytosol. GTP cyclohydrolase II, encoded by WP_066699910.1 or WP_066700773.1.
- H+ + H2O + 2 5 Diamino 6 hydroxy 4 5 phosphoribosylamino pyrimidine -> 5-Amino-6-(5'-phosphoribosylamino)uracil + Ammonium in the cytosol. Diaminohydroxyphosphoribosylaminopyrimidine deaminase, encoded by WP_066699903.1.
Subsystem: Riboflavin metabolism

- H+ + NADH + 6,7-Dihydrobiopterin -> NAD+ + Tetrahydrobiopterin in the cytosol. 6,7-dihydropteridine reductase (EC 1.5.1.34), encoded by WP_066696577.1.
Subsystem: Tetrahydrobiopterin

- 2 Fe3+ [extracellular space] + Ubiquinol [cytosol] -> 2 Fe2+ [extracellular space] + 2 H+ [extracellular space] + Ubiquinone [cytosol]. Quinon:iron(III) oxidoreductase, no gene assigned.
Subsystem: Energy Metabolism

- 5 L Glutamyl L alanine -> L-Alanine + 5-Oxoproline in the cytosol. GGLUCT2, no gene assigned.
Subsystem: Membrane Metabolism

- Glyoxylate + H2O + NAD+ -> 2 H+ + NADH + Oxalate in the cytosol. Glyoxylate oxidase, encoded by WP_025549141.1 or WP_066696051.1.
Subsystem: Glyoxylate and dicarboxylate metabolism

- 2 Reduced glutathione + Hydrogen peroxide -> Oxidized glutathione + 2 H2O in the cytosol. Glutathione peridoxase (EC 1.11.1.9), encoded by WP_066698263.1.
- ATP + 2 H2O + 5-Oxoproline -> ADP + L-Glutamate + H+ + Phosphate in the cytosol. 5-Oxoproline amidohydrolase (ATP-hydrolysing) (ir) (EC 3.5.2.9), encoded by WP_066700826.1 or WP_066701943.1.
Subsystem: Glutathione metabolism

- Menaquinol 8 + 2 Pyruvate + Dihydrolipoyl carrier protein LarG <-> 2 D-Lactate + Menaquinone 8 + Lipoyl carrier protein LarG in the cytosol. Lactate dehydrogenase, no gene assigned.
Subsystem: Anaplerotic Pathway

- 2-C-methyl-D-erythritol 2,4-cyclodiphosphate + H+ -> 1-hydroxy-2-methyl-2-(E)-butenyl 4-diphosphate + H2O in the cytosol. 2C-methyl-D-erythritol 2,4 cyclodiphosphate dehydratase, encoded by WP_066700767.1.
Subsystem: Polyprenyl Metabolism

- H+ + NADPH + 0.5 O2 -> H2O + NADP+ in the cytosol. Mehler reaction (EC 1.6.3.2), encoded by WP_066700778.1.
Subsystem: Photosynthesis

- D-Glucose 6-phosphate -> 1D-myo-Inositol 1-phosphate in the cytosol. Myo Inositol 1 phosphate synthase (EC 5.5.1.4), no gene assigned.
Subsystem: Inositol phosphate metabolism

- CoA + NAD+ + Propanal <-> H+ + NADH + Propanoyl-CoA in the cytosol. Methylmalonate-semialdehyde dehydrogenase (propanol) (EC 1.2.1.87), encoded by WP_066700671.1.
Subsystem: 1 2 Propanediol Catabolism

- CoA + Malonate semialdehyde + NAD+ -> Acetyl-CoA + CO2 + NADH in the cytosol. Methylmalonate-semialdehyde dehydrogenase (malonic semialdehyde) (EC 1.2.1.27), encoded by WP_066700671.1.
Subsystem: Inositol Metabolism

- CoA + NAD+ + (S)-Methylmalonate semialdehyde -> CO2 + NADH + Propanoyl-CoA in the cytosol. (S)-Methylmalonate semialdehyde:NAD+ oxidoreductase (CoA-propanoylating) (EC 1.2.1.27), no gene assigned.
Subsystem: Propanoate metabolism

- Maltoheptaose -> Maltooligosyltrehalose in the cytosol. MOTS, encoded by WP_066698050.1.
- H2O + Maltooligosyltrehalose -> Maltopentaose + Trehalose in the cytosol. MOTH, no gene assigned.
Subsystem: Sugar Metabolism

- ATP + Deamino-NAD+ + L-Glutamine + H2O -> AMP + L-Glutamate + H+ + NAD+ + Diphosphate in the cytosol. Nicotinate-mononucleotide adenylyltransferase (EC 6.3.5.1), encoded by WP_066699845.1.
- H2O + NMN -> Phosphate + N Ribosylnicotinamide C11H15N2O5 in the cytosol. Nicotinamide ribonucleotide phosphohydrolase (EC 3.1.3.5), no gene assigned.
Subsystem: NAD Metabolism

- H+ + Ammonia <-> Ammonium in the cytosol. Ammomnium proton dissociation, spontaneous (no gene).
Subsystem: Other

- ATP + H2O -> ADP + H+ + Phosphate in the cytosol. Nucleoside-triphosphatase (ATP) (EC 3.6.4.9), encoded by WP_066700281.1 or WP_066701461.1.
- ATP + H2O -> ADP + H+ + Phosphate in the cytosol. ATP maintenance requirement (EC 3.6.1.15, 3.6.1.3, 3.6.1.5), spontaneous (no gene).
Subsystem: Biomass and maintenance functions

- O2 + L-Phenylalanine + Tetrahydrobiopterin -> H2O + L-Tyrosine + 6,7-Dihydrobiopterin in the cytosol. L-Phenylalanine,tetrahydrobiopterin:oxygen oxidoreductase (4-hydroxylating) Phenylalanine, tyrosine and tryptophan biosynthesis EC:1.14.16.1, encoded by WP_066700673.1.
Subsystem: Homogentisate Pathway

- ATP + Diphosphate -> ADP + Inorganic triphosphate in the cytosol. Polyphosphate kinase, encoded by WP_066695997.1 or WP_066700503.1.
- ATP + Phosphate -> ADP + Diphosphate in the cytosol. Polyphosphate kinase, encoded by WP_066695997.1.
Subsystem: Respiration

- O2 + Pyridoxine -> Hydrogen peroxide + Pyridoxal in the cytosol. Pyridoxine oxidase (EC 1.4.3.5), encoded by WP_066696621.1.
Subsystem: Vitamin B6 metabolism

- Isochorismate + Succinic semialdehyde -> 2-Succinyl-6-hydroxy-2,4-cyclohexadiene-1-carboxylate + Pyruvate in the cytosol. SHCHCS, no gene assigned.
- Fe2+ + Sirohydrochlorin 2 -> 2 H+ + Siroheme in the cytosol. SHCHF2, encoded by WP_066700434.1.
Subsystem: Cofactor Metabolism

- H+ + NADPH + Succinyl-CoA <-> CoA + NADP+ + Succinic semialdehyde in the cytosol. Succinyl-coA reductase (NADPH) (EC 1.2.1.76), encoded by WP_083952458.1.
Subsystem: Oxidoreduction of electron transfer metabolites

- Hydrogen peroxide + Reduced thioredoxin -> 2 H2O + Oxidized thioredoxin in the cytosol. Hydrogen peroxide reductase (thioredoxin) (EC 1.11.1.16), encoded by WP_066698263.1 or (WP_066696955.1 and WP_066701406.1) or (WP_066700480.1 and WP_066701406.1).
Subsystem: Cofactor and Prosthetic Group Metabolism

- 2-Oxoglutarate + L-Tryptophan <-> L-Glutamate + Indolepyruvate in the cytosol. Tryptophan transaminase (EC 2.6.1.27), encoded by WP_066701059.1 or WP_066703928.1.
Subsystem: Tryptophan metabolism